One subsystem of AGORA2 Ruminococcaceae nov ERR1022483, a genome-scale metabolic model of Ruminococcaceae nov ERR1022483, version 2.01: 3 reactions and 3 genes.

1. Oxaloacetate Decarboxylase, EC 1.1.1.38, 1.1.1.40, 4.1.1.-, 4.1.1.3
   H+ + Oxaloacetate → CO2 + Pyruvate  (cytosol)
   Genes: ERR1022483.contigs.RAST.CDS.692 or ERR1022483.contigs.RAST.CDS.1213

2. Isocitrate:NADP+ Oxidoreductase (Decarboxylating) Ec:1.1.1.42
   Isocitrate + NADP+ ⇌ oxalatosuccinate(3-) + H+ + NADPH  (cytosol)
   Genes: ERR1022483.contigs.RAST.CDS.229

3. Oxalosuccinate:NADP+ Oxidoreductase (Decarboxylating) Ec:1.1.1.42
   oxalatosuccinate(3-) + H+ → 2-Oxoglutarate + CO2  (cytosol)
   Genes: ERR1022483.contigs.RAST.CDS.229

Subsystem: Unassigned